One subsystem of AGORA2 Staphylococcus aureus subsp aureus CIG1500, a genome-scale metabolic model of Staphylococcus aureus subsp aureus CIG1500, version 2.01: 24 reactions and 18 genes.

1. 4-amino-4-deoxychorismate synthase, EC 2.6.1.85
   chorismate + L-glutamine -> 4-amino-4-deoxychorismate + L-glutamate  (cytosol)
   Genes: 931437.3.1465_21.peg or 931437.3.1466_22.peg

2. 4-aminobenzoate synthase, EC 4.1.3.38
   4-amino-4-deoxychorismate -> 4-Aminobenzoate + H+ + Pyruvate  (cytosol)
   Genes: 931437.3.1467.peg

3. dihydropteroate synthase, EC 2.5.1.15
   2-Amino-4-hydroxy-6-hydroxymethyl-7,8-dihydropteridine + 4-Aminobenzoate -> Dihydropteroate + H2O  (cytosol)
   Genes: DH58_RS10175

4. dihydrofolate synthase, EC 6.3.2.12
   ATP + Dihydropteroate + L-glutamate -> ADP + 7,8-Dihydrofolate + H+ + phosphate  (cytosol)
   Genes: 931437.3.2543_11_19.peg

5. dihydrofolate reductase, EC 1.5.1.3
   7,8-Dihydrofolate + NADP+ <-> Folate + NADPH  (cytosol)
   Genes: DH58_RS15455

6. Dihydrofolate Reductase, EC 1.5.1.3
   7,8-Dihydrofolate + H+ + NADPH <-> NADP+ + 5,6,7,8-Tetrahydrofolate  (cytosol)
   Genes: 931437.3.2236_12.peg

7. TetrahydrofolateL-glutamate gamma-ligase (ADP-forming), EC 6.3.2.17
   ATP + L-glutamate + 5,6,7,8-Tetrahydrofolate -> ADP + H+ + phosphate + Tetrahydrofolyl-[Glu](2)  (cytosol)
   Genes: 931437.3.2543_11_19.peg

8. Formate-Tetrahydrofolate Ligase, EC 6.3.2.17
   ATP + Formate + 5,6,7,8-Tetrahydrofolate -> 10-Formyltetrahydrofolate + ADP + phosphate  (cytosol)
   Genes: DH58_RS17375

9. Folylpolyglutamate Synthetase (10Fthf), EC 6.3.2.17
   10-Formyltetrahydrofolate + ATP + 4 L-glutamate -> 10-formyltetrahydrofolate-[Glu](5) + ADP + 3 H2O + H+ + phosphate  (cytosol)
   Genes: DH58_RS16990 and DH58_RS16990

10. Methenyltetrahydrofolate Cyclohydrolase, EC 3.5.4.9
   H2O + 5,10-Methenyltetrahydrofolate <-> 10-Formyltetrahydrofolate + H+  (cytosol)
   Genes: DH58_RS17375 or (DH58_RS12380 and DH58_RS12380)

11. dihydropteroate synthase, EC 2.5.1.15
   2-Amino-4-hydroxy-6-hydroxymethyl-7,8-dihydropteridine diphosphate + 4-Aminobenzoate -> Dihydropteroate + Diphosphate  (cytosol)
   Genes: 931437.3.1226.peg

12. alkaline phosphatase (Dihydroneopterin), EC 3.1.3.1
   7,8-dihydroneopterin 3-triphosphate(4-) + 3 H2O -> Dihydroneopterin + 2 H+ + 3 phosphate  (cytosol)
   Genes: DH58_RS07160

13. dihydroneopterin aldolase, EC 4.1.2.25
   Dihydroneopterin -> 2-Amino-4-hydroxy-6-hydroxymethyl-7,8-dihydropteridine + glycolaldehyde  (cytosol)
   Genes: 931437.3.1227_7.peg

14. 2-amino-4-hydroxy-6-hydroxymethyldihydropteridine diphosphokinase, EC 2.7.6.3
   2-Amino-4-hydroxy-6-hydroxymethyl-7,8-dihydropteridine + ATP -> 2-Amino-4-hydroxy-6-hydroxymethyl-7,8-dihydropteridine diphosphate + AMP + H+  (cytosol)
   Genes: 931437.3.1228.peg

15. Meso-diaminopimelate D-dehydrogenase, EC 1.4.1.16
   meso-2,6-Diaminoheptanedioate + H2O + NADP+ <-> H+ + L-2-Amino-6-oxopimelate + NADPH + Ammonium  (cytosol)
   Genes: 931437.3.2210.peg

16. Dihydroneopterin triphosphate pyrophosphatase, EC 3.6.1.-
   7,8-dihydroneopterin 3-triphosphate(4-) + H2O -> Dihydroneopterin monophosphate + H+ + Diphosphate  (cytosol)

17. Dihydroneopterin monophosphate dephosphorylase, EC 3.6.1.-
   Dihydroneopterin monophosphate + H2O -> Dihydroneopterin + phosphate  (cytosol)

18. 5-Formethyltetrahydrofolate Cyclo-Ligase, EC 6.3.3.2
   5-formyltetrahydrofolate(2-) + ATP -> ADP + 5,10-Methenyltetrahydrofolate + phosphate  (cytosol)
   Genes: DH58_RS16405

19. Methylenetetrahydrofolate Dehydrogenase (NADP), EC 1.5.1.5
   5,10-Methylenetetrahydrofolate + NADP+ <-> 5,10-Methenyltetrahydrofolate + NADPH  (cytosol)
   Genes: DH58_RS12380 and DH58_RS12380

20. methylenetetrahydrofolate reductase NADPH2, EC 1.5.1.20
   5-Methyltetrahydrofolate + NADP+ <-> 2 H+ + 5,10-Methylenetetrahydrofolate + NADPH  (cytosol)
   Genes: DH58_RS09370

21. GTP 7, 8-8, 9-Dihydrolase, EC 3.5.4.16
   GTP + H2O -> Formamidopyrimidine nucleoside triphosphate  (cytosol)
   Genes: DH58_RS10525

22. Formamidopyrimidine Nucleoside Triphosphate 7, 8-8, 9-Dihydrolase, EC 3.5.4.16
   Formamidopyrimidine nucleoside triphosphate + H2O -> 2,5-Diaminopyrimidine nucleoside triphosphate + Formate + H+  (cytosol)
   Genes: DH58_RS10525

23. GTP 7, 8-8, 9-Dihydrolase, EC 3.5.4.16
   2,5-Diaminopyrimidine nucleoside triphosphate -> 2,5-Diamino-6-(5-triphosphoryl-3,4-trihydroxy-2-oxopentyl)- amino-4-oxopyrimidine  (cytosol)
   Genes: DH58_RS10525

24. 2-Amino-4-Hydroxy-6- (Erythro-1, 2, 3-Trihydroxypropyl) Dihydropteridine Triphosphate 7, 8-8, 9-Dihydrolase, EC 3.5.4.16
   7,8-dihydroneopterin 3-triphosphate(4-) + H2O -> 2,5-Diamino-6-(5-triphosphoryl-3,4-trihydroxy-2-oxopentyl)- amino-4-oxopyrimidine  (cytosol)
   Genes: DH58_RS10525

Genes: 931437.3.1467.peg, 931437.3.1465_21.peg, 931437.3.1466_22.peg, DH58_RS07160, 931437.3.2210.peg, DH58_RS15455, 931437.3.2236_12.peg, 931437.3.2543_11_19.peg, 931437.3.1227_7.peg, DH58_RS10175, 931437.3.1226.peg, DH58_RS16990, DH58_RS16405, DH58_RS17375, 931437.3.1228.peg, DH58_RS09370, DH58_RS12380, DH58_RS10525

Subsystem: Folate metabolism